Tyrosine, Tryptophan, and Phenylalanine Metabolism in Saccharomyces cerevisiae S288C
Subsystem of Results_151006_Anaerobic_0.25_iMM904_NADcorrected_1127_FTHFLm (tlawrence3/Tasmanian-Devil), a genome-scale metabolic model of Saccharomyces cerevisiae S288C. It holds 14 reactions and 14 genes.
The model file names no subsystems; reactions are grouped by the subsystem or pathway that their identifiers have in BiGG, VMH, KEGG or MetaCyc, so a group may be only a fragment of its pathway.

reaction | equation | compartment | EC | gene rule | PMID
R_CHORS: Chorismate synthase | 5 O 1 Carboxyvinyl 3 phosphoshikimate → chorismate + Phosphate | cytosol | 4.2.3.5 | ARO2 | -
R_ANS: Anthranilate synthase | chorismate + L_Glutamine → Anthranilate + L_Glutamate + H + Pyruvate | cytosol | 4.1.3.27 | TRP2 and TRP3 | -
R_ANPRT: Anthranilate phosphoribosyltransferase | Anthranilate + 5 Phospho alpha D ribose 1 diphosphate → Diphosphate + N 5 Phospho D ribosyl anthranilate | cytosol | 2.4.2.18 | TRP4 | -
R_PRAIi: Phosphoribosylanthranilate isomerase (irreversible) | N 5 Phospho D ribosyl anthranilate → 1 2 Carboxyphenylamino 1 deoxy D ribulose 5 phosphate | cytosol | 5.3.1.24 | TRP1 | -
R_IGPS: Indole-3-glycerol-phosphate synthase | 1 2 Carboxyphenylamino 1 deoxy D ribulose 5 phosphate + H → C 3 Indolyl glycerol 3 phosphate + CO2 + H2O | cytosol | 4.1.1.48 | TRP3 | -
R_TRPS1: Tryptophan synthase (indoleglycerol phosphate) | C 3 Indolyl glycerol 3 phosphate + L_Serine → Glyceraldehyde 3 phosphate + H2O + L_Tryptophan | cytosol | 4.2.1.20 | TRP5 | -
R_PHETA1: Phenylalanine transaminase | 2_Oxoglutarate + L_Phenylalanine ⇌ L_Glutamate + Phenylpyruvate | cytosol | 2.6.1.1, 2.6.1.5, 2.6.1.57 | ARO9 or ARO8 | -
R_DDPAm: 2 deoxy D arabino heptulosonate 7 phosphate synthetase  mitochondrial | D Erythrose 4 phosphate + H2O + Phosphoenolpyruvate → 2 Dehydro 3 deoxy D arabino heptonate 7 phosphate + Phosphate | mitochondrion | 2.5.1.54 | ARO3 | -
R_DHQS: 3-dehydroquinate synthase | 2 Dehydro 3 deoxy D arabino heptonate 7 phosphate → 3_Dehydroquinate + Phosphate | cytosol | 4.2.3.4 | ARO1 | -
R_DHQTi: 3-dehydroquinate dehydratase, irreversible | 3_Dehydroquinate → 3_Dehydroshikimate + H2O | cytosol | 4.2.1.10 | ARO1 | -
R_DIAT: Diamine transaminase | Acetyl_CoA + Spermine → N1_Acetylspermine + Coenzyme_A + H | cytosol | 2.3.1.57 | - | -
R_INDPYRD: Indole 3 pyruvate decarboxylase | H + Indolepyruvate ⇌ CO2 + Indole 3 acetaldehyde | cytosol | 4.1.1.43, 4.1.1.74 | PDC5 or PDC1 or PDC6 or ARO10 | -
R_PPND: Prephenate dehydrogenase | Nicotinamide adenine dinucleotide + Prephenate → 3 4 Hydroxyphenyl pyruvate + CO2 + Nicotinamide adenine dinucleotide reduced | cytosol | 1.3.1.12 | - | -
R_SHKK: Shikimate kinase | ATP + Shikimate → ADP + H + Shikimate 5 phosphate | cytosol | 2.7.1.71 | ARO1 | -